Cardiolipin Biosynthesis CL(18:2(9Z,12Z)/18:0/20:5(5Z,8Z,11Z,14Z,17Z)/20:3(11Z,14Z,17Z)) (PW300739)

Organism: Mus musculus
Category: Metabolic
Propagated by homology from PW219031

Description
Cardiolipin (CL) is an important component of the inner mitochondrial membrane where it constitutes about 20% of the total lipid composition. It is essential for the optimal function of numerous enzymes that are involved in mitochondrial energy metabolism (Wikipedia). Cardiolipin biosynthesis occurs mainly in the mitochondria, but there also exists an alternative synthesis route for CDP-diacylglycerol that takes place in the endoplasmic reticulum. This second route may supplement this pathway. All membrane-localized enzymes are coloured dark green in the image. First, dihydroxyacetone phosphate (or glycerone phosphate) from glycolysis is used by the cytosolic enzyme glycerol-3-phosphate dehydrogenase [NAD(+)] to synthesize sn-glycerol 3-phosphate. Second, the mitochondrial outer membrane enzyme glycerol-3-phosphate acyltransferase esterifies an acyl-group to the sn-1 position of sn-glycerol 3-phosphate to form 1-acyl-sn-glycerol 3-phosphate (lysophosphatidic acid or LPA). Third, the enzyme 1-acyl-sn-glycerol-3-phosphate acyltransferase converts LPA into phosphatidic acid (PA or 1,2-diacyl-sn-glycerol 3-phosphate) by esterifying an acyl-group to the sn-2 position of the glycerol backbone. PA is then transferred to the inner mitochondrial membrane to continue cardiolipin synthesis. Fourth, magnesium-dependent phosphatidate cytidylyltransferase catalyzes the conversion of PA into CDP-diacylglycerol. Fifth, CDP-diacylglycerol--glycerol-3-phosphate 3-phosphatidyltransferase synthesizes phosphatidylglycerophosphate (PGP). Sixth, phosphatidylglycerophosphatase and protein-tyrosine phosphatase dephosphorylates PGP to form phosphatidylglycerol (PG). Last, cardiolipin synthase catalyzes the synthesis of cardiolipin by transferring a phosphatidyl group from a second CDP-diacylglycerol to PG. It requires a divalent metal cation cofactor.

Reactions among these elements
1. Dihydroxyacetone phosphate + NADH => Glycerol 3-phosphate + NAD; catalyst: Glycerol-3-phosphate dehydrogenase [NAD(+)], cytoplasmic (Gpd1)
2. Linoleoyl-CoA + Glycerol 3-phosphate => Coenzyme A + LysoPA(18:2(9Z,12Z)/0:0); catalyst: Glycerol-3-phosphate acyltransferase (Gpam), glycerol-3-phosphate acyltransferase
3. LysoPA(18:2(9Z,12Z)/0:0) + Stearoyl-CoA => PA(18:2(9Z,12Z)/18:0) + Coenzyme A; catalyst: 1-Acyl-sn-glycerol-3-phosphate acyltransferase epsilon (Agpat5)
4. Cytidine triphosphate + PA(18:2(9Z,12Z)/18:0) => Pyrophosphate + CDP-DG(18:2(9Z,12Z)/18:0); catalyst: Phosphatidate cytidylyltransferase 2 (Cds2)
5. CDP-DG(18:2(9Z,12Z)/18:0) + Glycerol 3-phosphate => PGP(18:2(9Z,12Z)/18:0) + Cytidine monophosphate; catalyst: CDP-diacylglycerol--glycerol-3-phosphate 3-phosphatidyltransferase, mitochondrial (Pgs1)

Proteins
Glycerol-3-phosphate dehydrogenase [NAD(+)], cytoplasmic (Gpd1, P13707); Glycerol-3-phosphate dehydrogenase [NAD(+)], cytoplasmic (Gpd1, Q5DTS5); 1-Acyl-sn-glycerol-3-phosphate acyltransferase epsilon (Agpat5, Q9D1E8); 1-acyl-sn-glycerol-3-phosphate acyltransferase epsilon (Agpat5, Q8CGN6); Phosphatidate cytidylyltransferase 2 (Cds2, Q99L43); Phosphatidate cytidylyltransferase 2 (Cds2, Q6NSU1); CDP-diacylglycerol--glycerol-3-phosphate 3-phosphatidyltransferase, mitochondrial (Pgs1, Q8BHF7); CDP-diacylglycerol--glycerol-3-phosphate 3-phosphatidyltransferase, mitochondrial (Pgs1, Q8R4R7); Phosphatidylglycerophosphatase and protein-tyrosine phosphatase 1 (Ptpmt1, Q66GT5); Phosphatidylglycerophosphatase and protein-tyrosine phosphatase 1 (Ptpmt1, Q9D622); Glycerol-3-phosphate acyltransferase; Cardiolipin synthase

Genes in the diagram
Gpam, Crls1

Metabolites
CDP-DG(18:2(9Z,12Z)/18:0); Coenzyme A; Cytidine monophosphate; Cytidine triphosphate; Dihydroxyacetone phosphate; Glycerol 3-phosphate; Hydrogen Ion; Linoleoyl-CoA; LysoPA(18:2(9Z,12Z)/0:0); NAD; NADH; PA(18:2(9Z,12Z)/18:0); PG(16:0/16:0); PGP(18:2(9Z,12Z)/18:0); Phosphate; Pyrophosphate; Stearoyl-CoA; Water